Sulfur metabolism in an organism or community that the file does not name
Subsystem of Model Exported from COBRA Toolbox (emilpaulitz/PCM), a genome-scale metabolic model of an organism or community that the file does not name. It holds 4 reactions and 2 genes.

1. O3-acetyl-L-serine:hydrogen-sulfide 2-amino-2-carboxyethyltransferase; (R00897), EC 2.5.1.47
   O-Acetyl-L-serine + Hydrosulfide -> Acetate + Cysteine  (chloroplast)
   Genes: ATN13_2G42840

2. ATP:adenylylsulfate 3'-phosphotransferase (R00509)
   Adenosine 5-triphosphate + 3 H+, proton + Adenosine 5-phosphosulfate -> Adenosine 5-diphosphate + 3'-Phosphoadenylyl sulfate  (chloroplast)
   Genes: ATN13_2G15610
   Note: Imported from aragem model, gpr from Uniprot

3. succinyl-CoA:L-homoserine O-succinyltransferase (R01777)
   Succinyl-CoA + Homoserine -> 4 H+, proton + O-Succinyl-L-homoserine + CoA  (chloroplast)

4. succinyl-CoA:L-homoserine O-succinyltransferase (reversible) (R01777_REV)
   4 H+, proton + O-Succinyl-L-homoserine + CoA -> Succinyl-CoA + Homoserine  (chloroplast)

Genes: ATN13_2G15610, ATN13_2G42840